De Novo Triacylglycerol Biosynthesis TG(8:0/a-13:0/i-19:0) (SMP0106519, PW107560)

Organism: Rattus norvegicus
Category: Metabolic

Reactions and transport:
1. NADH + Dihydroxyacetone phosphate + Hydrogen Ion => NAD + Glycerol 3-phosphate; catalysed by Glycerol-3-phosphate dehydrogenase [NAD(+)], cytoplasmic (Gpd1l)
2. Octanoyl-CoA + Glycerol 3-phosphate => Coenzyme A + LPA(8:0/0:0); catalysed by Glycerol-3-phosphate acyltransferase 2, mitochondrial (Gpat2)
3. Transport: LPA(8:0/0:0) [Mitochondrial Outer Membrane] => LPA(8:0/0:0) [Endoplasmic Reticulum Membrane]
4. LPA(8:0/0:0) + Anteisotridecanoyl-CoA => Coenzyme A + PA(8:0/a-13:0); catalysed by 1-acylglycerol-3-phosphate O-acyltransferase 1
5. Water + PA(8:0/a-13:0) => DG(8:0/a-13:0/0:0) + Phosphate; catalysed by Lipin 2
6. DG(8:0/a-13:0/0:0) + Isononadecanoyl-CoA => Coenzyme A + TG(8:0/a-13:0/i-19:0); catalysed by Diacylglycerol O-acyltransferase (Dgat1)

Linked pathways:
Glycolysis via Dihydroxyacetone phosphate

Proteins:
Glycerol-3-phosphate dehydrogenase [NAD(+)] (Gpd1l, D3ZAP9); Glycerol-3-phosphate acyltransferase 2, mitochondrial (Gpat2, D3ZI76); 1-acylglycerol-3-phosphate O-acyltransferase 1; Lipin 2; Diacylglycerol O-acyltransferase 1 (Dgat1, Q9ERM3)

Metabolites:
Anteisotridecanoyl-CoA; Coenzyme A; DG(8:0/a-13:0/0:0); Dihydroxyacetone phosphate; Glycerol 3-phosphate; Hydrogen Ion; Isononadecanoyl-CoA; LPA(8:0/0:0); NAD; NADH; Octanoyl-CoA; PA(8:0/a-13:0); Phosphate; TG(8:0/a-13:0/i-19:0); Water

Summary:
A triglyceride (TG, triacylglycerol, TAG, or triacylglyceride) is an ester derived from glycerol and three fatty acids. Triglycerides are the main constituents of body fat in humans and other animals, as well as vegetable fat. They are also present in the blood to enable the bidirectional transference of adipose fat and blood glucose from the liver, and are a major component of human skin oils (Wikipedia). De novo biosynthesis of triglycerides is also known as the phosphatidic acid pathway, and it is mainly associated with the liver and adipose tissue. All membrane-localized enzymes are coloured dark green in the image. First, dihydroxyacetone phosphate (or glycerone phosphate) from glycolysis is used by the cytosolic enzyme glycerol-3-phosphate dehydrogenase [NAD(+)] to synthesize sn-glycerol 3-phosphate. Second, the mitochondrial outer membrane enzyme glycerol-3-phosphate acyltransferase esterifies an acyl-group to the sn-1 position of sn-glycerol 3-phosphate to form 1-acyl-sn-glycerol 3-phosphate (lysophosphatidic acid or LPA). The next three steps are localized to the endoplasmic reticulum membrane. The enzyme 1-acyl-sn-glycerol-3-phosphate acyltransferase converts LPA into phosphatidic acid (1,2-diacyl-sn-glycerol 3-phosphate) by esterifying an acyl-group to the sn-2 position of the glycerol backbone. Next, magnesium-dependent phosphatidate phosphatase catalyzes the conversion of phosphatidic acid into diacylglycerol. Last, the enzyme diacylglycerol O-acyltransferase synthesizes triacylglycerol from diacylglycerol and a fatty acyl-CoA.